M_Bacteroides_thetaiotaomicron_VPI_5482 (IdunBurgos/SteadierCom-Case-Studies): Histidine metabolism
Organism: Bacteroides thetaiotaomicron
16 reactions and 14 genes.
The model file names no subsystems; reactions are grouped by the subsystem or pathway that their identifiers have in BiGG, VMH, KEGG or MetaCyc, so a group may be only a fragment of its pathway.

1. histidinol-phosphatase, EC 3.1.3.15
   H2O + L-Histidinol phosphate => L-Histidinol + phosphate  (cytoplasm)
   Genes: 226186.12.201_11_8.peg or 226186.12.4329_11.peg
   MetaNetX MNXR2969

2. histidinol dehydrogenase, EC 1.1.1.23
   H2O + L-Histidinol + 2 NAD+ => 3 H+ + L-histidine + 2 NADH  (cytoplasm)
   Genes: 226186.12.199_15.peg
   MetaNetX MNXR2968

3. Histidase, EC 4.3.1.3
   L-histidine => Ammonium + Urocanate  (cytoplasm)
   Genes: 6666666.58896.peg.2878
   MetaNetX MNXR83116

4. Urocanase, EC 4.2.1.49
   H2O + Urocanate => 4-Imidazolone-5-propanoate  (cytoplasm)
   Genes: 6666666.58896.peg.2882
   KEGG R02914; MetaNetX MNXR105150

5. Imidazolonepropionase, EC 3.5.2.7
   4-Imidazolone-5-propanoate + H2O => N-Formimidoyl-L-glutamate + H+  (cytoplasm)
   Genes: 6666666.58896.peg.2880
   Rhea 23663; KEGG R02288; MetaNetX MNXR100896

6. Glutamate Formimidoyltransferase, EC 2.1.2.5, 4.3.1.4
   N-Formimidoyl-L-glutamate + H+ + 5,6,7,8-Tetrahydrofolate => 5-Formiminotetrahydrofolate + L-glutamate  (cytoplasm)
   Rhea 15100; KEGG R02287; MetaNetX MNXR100281

7. L-histidinol:NAD+ oxidoreductase
   L-Histidinol + NAD+ <=> H+ + L-Histidinal + NADH  (cytoplasm)
   Genes: 6666666.58896.peg.217
   MetaNetX MNXR58251

8. L-histidinal:NAD+ oxidoreductase
   H2O + L-Histidinal + NAD+ => 2 H+ + L-histidine + NADH  (cytoplasm)
   Genes: 6666666.58896.peg.217
   MetaNetX MNXR59227

9. iad[c] amidohydrolase, EC 3.5.1.4
   H2O + Indole-3-acetamide => indole-3-acetate + Ammonium  (cytoplasm)
   Genes: 6666666.58896.peg.920
   MetaNetX MNXR81679

10. Phosphoribosylpyrophosphate Synthetase, EC 2.7.6.1
   ATP + alpha-D-Ribose 5-phosphate <=> AMP + H+ + 5-Phospho-alpha-D-ribose 1-diphosphate  (cytoplasm)
   Genes: 6666666.58896.peg.789
   MetaNetX MNXR103215

11. ATP phosphoribosyltransferase, EC 2.4.2.17
   ATP + 5-Phospho-alpha-D-ribose 1-diphosphate => Diphosphate + 1-(5-Phosphoribosyl)-ATP  (cytoplasm)
   Genes: 226186.12.198_1.peg
   MetaNetX MNXR68424

12. phosphoribosyl-ATP pyrophosphatase, EC 3.6.1.31
   H2O + 1-(5-Phosphoribosyl)-ATP => H+ + Diphosphate + 1-(5-Phosphoribosyl)-AMP  (cytoplasm)
   Genes: 226186.12.1412_5_4.peg
   MetaNetX MNXR4426

13. phosphoribosyl-AMP cyclohydrolase, EC 3.5.4.19
   H2O + 1-(5-Phosphoribosyl)-AMP => 1-(5-Phosphoribosyl)-5-[(5-phosphoribosylamino)methylideneamino]imidazole-4-carboxamide  (cytoplasm)
   Genes: 226186.12.1412_5_4.peg
   MetaNetX MNXR4424

14. 1-(5-phosphoribosyl)-5-[(5-phosphoribosylamino)methylideneamino)imidazole-4-carboxamide isomerase, EC 5.3.1.16
   1-(5-Phosphoribosyl)-5-[(5-phosphoribosylamino)methylideneamino]imidazole-4-carboxamide <=> 5-[(5-phospho-1-deoxyribulos-1-ylamino)methylideneamino]-1-(5-phosphoribosyl)imidazole-4-carboxamide  (cytoplasm)
   Genes: 226186.12.1414_6.peg
   MetaNetX MNXR4439

15. Imidazole-glycerol-3-phosphate synthase, EC 2.4.2.-
   L-glutamine + 5-[(5-phospho-1-deoxyribulos-1-ylamino)methylideneamino]-1-(5-phosphoribosyl)imidazole-4-carboxamide => 5-Amino-1-(5-Phospho-D-ribosyl)imidazole-4-carboxamide + D-erythro-1-(Imidazol-4-yl)glycerol 3-phosphate + L-glutamate + H+  (cytoplasm)
   Genes: 226186.12.peg.2480 or 6666666.58896.peg.4551
   MetaNetX MNXR31741

16. imidazoleglycerol-phosphate dehydratase, EC 4.2.1.19
   D-erythro-1-(Imidazol-4-yl)glycerol 3-phosphate => H2O + 3-(Imidazol-4-yl)-2-oxopropyl phosphate  (cytoplasm)
   Genes: 226186.12.201_11_8.peg
   MetaNetX MNXR3090